# Cardiolipin Biosynthesis CL(20:3(8Z,11Z,14Z)/20:3(5Z,8Z,11Z)/18:2(9Z,12Z)/18:2(9Z,12Z)) (SMP0071987, PW073003)

Organism: Mus musculus
Category: Metabolic

## Summary
Cardiolipin (CL) is an important component of the inner mitochondrial membrane where it constitutes about 20% of the total lipid composition. It is essential for the optimal function of numerous enzymes that are involved in mitochondrial energy metabolism (Wikipedia). Cardiolipin biosynthesis occurs mainly in the mitochondria, but there also exists an alternative synthesis route for CDP-diacylglycerol that takes place in the endoplasmic reticulum. This second route may supplement this pathway. All membrane-localized enzymes are coloured dark green in the image. First, dihydroxyacetone phosphate (or glycerone phosphate) from glycolysis is used by the cytosolic enzyme glycerol-3-phosphate dehydrogenase [NAD(+)] to synthesize sn-glycerol 3-phosphate. Second, the mitochondrial outer membrane enzyme glycerol-3-phosphate acyltransferase esterifies an acyl-group to the sn-1 position of sn-glycerol 3-phosphate to form 1-acyl-sn-glycerol 3-phosphate (lysophosphatidic acid or LPA). Third, the enzyme 1-acyl-sn-glycerol-3-phosphate acyltransferase converts LPA into phosphatidic acid (PA or 1,2-diacyl-sn-glycerol 3-phosphate) by esterifying an acyl-group to the sn-2 position of the glycerol backbone. PA is then transferred to the inner mitochondrial membrane to continue cardiolipin synthesis. Fourth, magnesium-dependent phosphatidate cytidylyltransferase catalyzes the conversion of PA into CDP-diacylglycerol. Fifth, CDP-diacylglycerol--glycerol-3-phosphate 3-phosphatidyltransferase synthesizes phosphatidylglycerophosphate (PGP). Sixth, phosphatidylglycerophosphatase and protein-tyrosine phosphatase dephosphorylates PGP to form phosphatidylglycerol (PG). Last, cardiolipin synthase catalyzes the synthesis of cardiolipin by transferring a phosphatidyl group from a second CDP-diacylglycerol to PG. It requires a divalent metal cation cofactor.

## Proteins
Glycerol-3-phosphate acyltransferase 1, mitochondrial (Gpam, Q61586); Phosphatidylglycerophosphatase and protein-tyrosine phosphatase 1 (Ptpmt1, Q66GT5); CDP-diacylglycerol--glycerol-3-phosphate 3-phosphatidyltransferase, mitochondrial (Pgs1, Q8BHF7); Phosphatidate cytidylyltransferase 2 (Cds2, Q99L43); 1-acyl-sn-glycerol-3-phosphate acyltransferase epsilon (Agpat5, Q9D1E8); Cardiolipin synthase (CMP-forming) (Crls1, Q80ZM8); Glycerol-3-phosphate dehydrogenase [NAD(+)], cytoplasmic (Gpd1, P13707)

## Metabolites
CDP-DG(18:2(9Z,12Z)/18:2(9Z,12Z)); CDP-DG(20:3(8Z,11Z,14Z)/20:3(5Z,8Z,11Z)); CL(20:3(8Z,11Z,14Z)/20:3(5Z,8Z,11Z)/18:2(9Z,12Z)/18:2(9Z,12Z)); Coenzyme A; Cytidine monophosphate; Cytidine triphosphate; Dihomo-gamma-Linolenoyl-CoA; Dihydroxyacetone phosphate; Glycerol 3-phosphate; Hydrogen Ion; LPA(20:3(8Z,11Z,14Z)/0:0); Meadoyl-CoA; NAD; NADH; PA(20:3(8Z,11Z,14Z)/20:3(5Z,8Z,11Z)); PG(20:3(8Z,11Z,14Z)/20:3(5Z,8Z,11Z)); PGP(20:3(8Z,11Z,14Z)/20:3(5Z,8Z,11Z)); Phosphate; Pyrophosphate; Water

## Reactions
1. NADH + Dihydroxyacetone phosphate + Hydrogen Ion => NAD + Glycerol 3-phosphate; catalysed by Glycerol-3-phosphate dehydrogenase [NAD(+)], cytoplasmic (Gpd1)
2. Dihomo-gamma-Linolenoyl-CoA + Glycerol 3-phosphate => Coenzyme A + LPA(20:3(8Z,11Z,14Z)/0:0); catalysed by Glycerol-3-phosphate acyltransferase 1, mitochondrial (Gpam)
3. Meadoyl-CoA + LPA(20:3(8Z,11Z,14Z)/0:0) => Coenzyme A + PA(20:3(8Z,11Z,14Z)/20:3(5Z,8Z,11Z)); catalysed by 1-acyl-sn-glycerol-3-phosphate acyltransferase epsilon (Agpat5)
4. Transport: PA(20:3(8Z,11Z,14Z)/20:3(5Z,8Z,11Z)) [Mitochondrial Outer Membrane] => PA(20:3(8Z,11Z,14Z)/20:3(5Z,8Z,11Z)) [Mitochondrial Inner Membrane]
5. Cytidine triphosphate + PA(20:3(8Z,11Z,14Z)/20:3(5Z,8Z,11Z)) => CDP-DG(20:3(8Z,11Z,14Z)/20:3(5Z,8Z,11Z)) + Pyrophosphate; catalysed by Phosphatidate cytidylyltransferase 2 (Cds2); EC 2.7.7.41
6. CDP-DG(20:3(8Z,11Z,14Z)/20:3(5Z,8Z,11Z)) + Glycerol 3-phosphate => Cytidine monophosphate + PGP(20:3(8Z,11Z,14Z)/20:3(5Z,8Z,11Z)); catalysed by CDP-diacylglycerol--glycerol-3-phosphate 3-phosphatidyltransferase, mitochondrial (Pgs1); EC 2.7.8.5
7. Water + PGP(20:3(8Z,11Z,14Z)/20:3(5Z,8Z,11Z)) => PG(20:3(8Z,11Z,14Z)/20:3(5Z,8Z,11Z)) + Phosphate; catalysed by Phosphatidylglycerophosphatase and protein-tyrosine phosphatase 1 (Ptpmt1)
8. PG(20:3(8Z,11Z,14Z)/20:3(5Z,8Z,11Z)) + CDP-DG(18:2(9Z,12Z)/18:2(9Z,12Z)) => Cytidine monophosphate + CL(20:3(8Z,11Z,14Z)/20:3(5Z,8Z,11Z)/18:2(9Z,12Z)/18:2(9Z,12Z)); catalysed by Cardiolipin synthase (CMP-forming) (Crls1)

## Linked pathways
Glycolysis via Dihydroxyacetone phosphate